Pathway: Glyoxylate and dicarboxylate metabolism - Pseudomonas sp. SGAir0191
KEGG pathway pssg00630
Organism: Pseudomonas sp. SGAir0191
Genes are placed on KEGG's reference pathway by orthology. The organism may not use every step.
Only part of this genome's gene assignments is listed here.
Class: Metabolism > Carbohydrate metabolism

[Reactions]
  Glycolate + Oxygen <=> Glyoxylate + Hydrogen peroxide (R00475, EC 1.1.3.15). Catalysed by glycolate dehydrogenase FAD-linked subunit: glcD (CWR53_11905).
  Glycine => Ammonia. Glycine + Tetrahydrofolate + NAD+ <=> 5,10-Methylenetetrahydrofolate + Ammonia + CO2 + NADH + H+ (R01221, EC 1.4.1.27). Catalysed by dihydrolipoyl dehydrogenase: lpdA (CWR53_14550), lpdA (CWR53_15600); glycine cleavage system T protein (aminomethyltransferase): gcvT (CWR53_17775), gcvT (CWR53_21705).
  Glycolaldehyde <=> Glycolate. Glycolaldehyde + NAD+ + H2O <=> Glycolate + NADH + H+ (R01333, EC 1.2.1.21). Catalysed by lactaldehyde dehydrogenase / glycolaldehyde dehydrogenase: aldA (CWR53_10370).
  Glycolate => Glyoxylate. Glycolate + Acceptor <=> Glyoxylate + Reduced acceptor (R00476, EC 1.1.99.14). Catalysed by glycolate dehydrogenase FAD-linked subunit: glcD.
  N-Formylderivatives => Formate. 10-Formyltetrahydrofolate + H2O <=> Formate + Tetrahydrofolate (R00944, EC 3.5.1.10). Catalysed by formyltetrahydrofolate deformylase: purU (CWR53_04970), purU (CWR53_20830).
